One subsystem of TRUNC_070 (petemeng/metagenomics-best-practices), a genome-scale metabolic model of an organism or community that the file does not name: 15 reactions and 14 genes.

reaction | equation | compartment | EC | gene rule | PMID
L-Tyrosine:tRNA(Tyr) ligase (AMP-forming) | ATP + L-Tyrosine + tRNA(Tyr) <=> H+ + AMP + PPi + L-Tyrosyl-tRNA(Tyr) | cytosol | 6.1.1.1 | TRUNC_070__k141_50134_92 | -
L-Alanine:tRNA(Ala) ligase (AMP-forming) | ATP + L-Alanine + tRNA(Ala) <=> H+ + AMP + PPi + L-Alanyl-tRNA | cytosol | 6.1.1.7 | TRUNC_070__k141_52732_7 | -
L-Arginine:tRNA(Arg) ligase (AMP-forming) | ATP + L-Arginine + tRNA(Arg) <=> H+ + AMP + PPi + L-Arginyl-tRNA | cytosol | 6.1.1.19 | TRUNC_070__k141_31077_34 | -
L-Aspartate:tRNAAsn ligase (AMP-forming) | ATP + L-Aspartate + tRNA(Asn) => H+ + AMP + PPi + Asp-tRNA(Asn) | cytosol | 6.1.1.23 | TRUNC_070__k141_56029_21 | -
L-Cysteine:tRNA(Cys) ligase (AMP-forming) | ATP + L-Cysteine + tRNA(Cys) <=> H+ + AMP + PPi + L-Cysteinyl-tRNA(Cys) | cytosol | 6.1.1.16 | TRUNC_070__k141_20443_81 | -
L-Histidine:tRNA(His) ligase (AMP-forming) | ATP + L-Histidine + tRNA(His) <=> H+ + AMP + PPi + L-Histidyl-tRNA(His) | cytosol | 6.1.1.21 | TRUNC_070__k141_26498_5 | -
L-Isoleucine:tRNA(Ile) ligase (AMP-forming) | ATP + L-Isoleucine + tRNA(Ile) => H+ + AMP + PPi + L-Isoleucyl-tRNA(Ile) | cytosol | 6.1.1.5 | TRUNC_070__k141_40894_29 | -
L-Leucine:tRNA(Leu) ligase (AMP-forming) | ATP + L-Leucine + tRNA(Leu) <=> H+ + AMP + PPi + L-Leucyl-tRNA | cytosol | 6.1.1.4 | TRUNC_070__k141_40894_39 | -
L-Methionine:tRNAMet ligase (AMP-forming) | ATP + L-Methionine + tRNA(Met) <=> H+ + AMP + PPi + L-Methionyl-tRNA | cytosol | 6.1.1.10 | TRUNC_070__k141_21507_85 | -
L-Phenylalanine:tRNA(Ala) ligase (AMP-forming) | ATP + L-Phenylalanine + tRNA(Phe) <=> H+ + AMP + PPi + L-Phenylalanyl-tRNA(Phe) | cytosol | 6.1.1.20 | TRUNC_070__k141_22184_8 and TRUNC_070__k141_22184_9 | -
L-Proline:tRNA(Pro) ligase (AMP-forming) | ATP + L-Proline + tRNA(Pro) <=> 2 H+ + AMP + PPi + L-Prolyl-tRNA(Pro) | cytosol | 6.1.1.15 | TRUNC_070__k141_10972_28 | -
L-Threonine:tRNA(Thr) ligase (AMP-forming) | ATP + L-Threonine + tRNA(Thr) <=> 2 H+ + AMP + PPi + L-Threonyl-tRNA(Thr) | cytosol | 6.1.1.3 | TRUNC_070__k141_22184_13 | -
L-Tryptophan -tRNA(Trp) ligase (AMP-forming) | ATP + L-Tryptophan + tRNA(Trp) => H+ + AMP + PPi + L-Tryptophanyl-tRNA(Trp) | cytosol | 6.1.1.2 | TRUNC_070__k141_38121_13 | -
L-Valine:tRNAVal ligase (AMP-forming) | ATP + L-Valine + tRNA(Val) <=> H+ + AMP + PPi + L-Valyl-tRNA(Val) | cytosol | 6.1.1.9 | TRUNC_070__k141_40894_29 | -
L-Aspartate:tRNA(Asp) ligase (AMP-forming) | ATP + L-Aspartate + tRNA(Asp) <=> H+ + AMP + PPi + L-Aspartyl-tRNA(Asp) | cytosol | 6.1.1.23 | TRUNC_070__k141_56029_21 | -

Genes: TRUNC_070__k141_50134_92, TRUNC_070__k141_52732_7, TRUNC_070__k141_31077_34, TRUNC_070__k141_56029_21, TRUNC_070__k141_20443_81, TRUNC_070__k141_26498_5, TRUNC_070__k141_40894_29, TRUNC_070__k141_40894_39, TRUNC_070__k141_21507_85, TRUNC_070__k141_22184_8, TRUNC_070__k141_22184_9, TRUNC_070__k141_10972_28, TRUNC_070__k141_22184_13, TRUNC_070__k141_38121_13

Subsystem: tRNA charging